EMBL GEMs Cardiobacterium hominis ATCC 15826: Pyruvate metabolism
Organism: Cardiobacterium hominis ATCC 15826
7 reactions and 7 genes.
The model file names no subsystems; reactions are grouped by the subsystem or pathway that their identifiers have in BiGG, VMH, KEGG or MetaCyc, so a group may be only a fragment of its pathway.

1. Acetaldehyde dehydrogenase (acetylating), EC 1.2.1.10
   Acetaldehyde + Coenzyme A + Nicotinamide adenine dinucleotide ⇌ Acetyl-CoA + H+ + Nicotinamide adenine dinucleotide - reduced  (cytosol)
   Genes: adhE

2. Phosphotransacetylase, EC 2.3.1.8
   Acetyl-CoA + Phosphate ⇌ Acetyl phosphate + Coenzyme A  (cytosol)
   Genes: pta

3. Acetate kinase, EC 2.7.2.15
   Acetate + ATP ⇌ Acetyl phosphate + ADP  (cytosol)
   Genes: EL199_RS01350

4. Aldose reductase (acetol)
   Acetol + H+ + Nicotinamide adenine dinucleotide phosphate - reduced → (S)-Propane-1,2-diol + Nicotinamide adenine dinucleotide phosphate  (cytosol)

5. D-lactate dehydrogenase, EC 1.1.1.28
   D-Lactate + Nicotinamide adenine dinucleotide ⇌ H+ + Nicotinamide adenine dinucleotide - reduced + Pyruvate  (cytosol)
   Genes: WP_004139163.1

6. Pyruvate formate lyase, EC 2.3.1.54
   Coenzyme A + Pyruvate → Acetyl-CoA + Formate  (cytosol)
   Genes: pflB or (pflB and pflA)

7. Oxaloacetate decarboxylase, EC 4.1.1.3
   H+ + Oxaloacetate → CO2 + Pyruvate  (cytosol)
   Genes: WP_040355279.1